Exchange and demand reactions in Natranaerobius thermophilus JW/NM-WN-LF
Subsystem of KBase model GCF_000020005.1, a genome-scale metabolic model of Natranaerobius thermophilus JW/NM-WN-LF. It holds 72 reactions.

Boundary reactions, extracellular space, leaves the system: CO2; Gly-Gln; Butyro-betaine; Vitamin B12r; L-Arginine; Gly-Tyr; Butyrate; Gly-Phe; Riboflavin; ARSENOBETAINE; Ornithine; ala-L-asp-L; Thyminose; BET; Gly-Cys; Thiamin; ala-L-glu-L; Gly-Leu; L-Isoleucine; Cytosine; Hg2+; gly-glu-L; met-L-ala-L; L-Lactate; HYXN; Ala-His; Uracil; Acetoacetate; Gly-Met; Choline; L-Leucine; Cys-Gly; ala-L-Thr-L; 4-Hydroxy-benzylalcohol; crotonobetaine; D-Ribose; Ala-Gln; Cd2+; L-Valine; Cbl; L-alanylglycine; Ala-Leu; chromate; gly-pro-L; L-Glutamate; gly-asp-L; BIOT; Vitamin B12; Pb; gly-asn-L; L-Proline; Allantoin.

Boundary reactions, extracellular space, both ways: Fe2+; Co2+; Mg; Mn2+; Cl-; fe3; D-Glucose; NH3; Na+; Phosphate; Zn2+; Ca2+; K+; O2; H+; H2O; Cu2+; Sulfate.

Boundary reactions, cytosol, leaves the system: glycogen(n-1); Biomass.